modelPP_SOD (edkerk/pcSecYeastSpecies): Sterol Metabolism
Organism: Komagataella phaffii GS115
3 reactions.
The model file names no subsystems; reactions are grouped by the subsystem or pathway that their identifiers have in BiGG, VMH, KEGG or MetaCyc, so a group may be only a fragment of its pathway.

1. C-4 sterol methyl oxidase (4-methylzymosterol)
   2 H+ + 3 Oxygen + 3 NADPH + 4-methylzymosterol → 4 H2O + 3 NADP + zymosterol intermediate 1 (4alpha-carboxy-5alpha-cholesta-8,24-dien-3beta-ol)  (cytoplasm)

2. C-3 sterol dehydrogenase (zymosterol), EC 5.3.3.1
   NAD+ + zymosterol intermediate 1 (4alpha-carboxy-5alpha-cholesta-8,24-dien-3beta-ol) → CO2 + NADH + zymosterol intermediate 2  (cytoplasm)

3. C-3 sterol keto reductase (zymosterol)
   H+ + NADPH + zymosterol intermediate 2 → NADP + zymosterol  (cytoplasm)